Organism: Saccharomyces cerevisiae S288C
Source: YMDB

## Proteins
Phosphatidylethanolamine N-methyltransferase (PEM1, YGR157W, P05374); Methylene-fatty-acyl-phospholipid synthase (OPI3, YJR073C, P05375)

## Metabolites
S-Adenosylhomocysteine; S-Adenosylmethionine; S-Adenosyl-L-methionine; hydron; PA(16:0/16:1(9Z)); PC(15:1(9Z)/20:1(13Z)); PE-NMe2(15:1(9Z)/20:1(13Z)); PE-NMe(15:1(9Z)/20:1(13Z)); PE(15:1(9Z)/20:1(13Z))

## Reactions of these enzymes among the pathway's metabolites
1. PE(15:1(9Z)/20:1(13Z)) + S-Adenosyl-L-methionine => PE-NMe(15:1(9Z)/20:1(13Z)) + hydron + S-Adenosylhomocysteine; enzyme: Phosphatidylethanolamine N-methyltransferase (PEM1)
2. PE-NMe(15:1(9Z)/20:1(13Z)) + S-Adenosyl-L-methionine => PE-NMe2(15:1(9Z)/20:1(13Z)) + S-Adenosylhomocysteine + hydron; enzyme: Methylene-fatty-acyl-phospholipid synthase (OPI3)
3. PE-NMe2(15:1(9Z)/20:1(13Z)) + S-Adenosylmethionine => S-Adenosylhomocysteine + Hydrogen Ion + PC(15:1(9Z)/20:1(13Z)); enzyme: Methylene-fatty-acyl-phospholipid synthase (OPI3)
4. PE-NMe(15:1(9Z)/20:1(13Z)) + S-Adenosylmethionine => PE-NMe2(15:1(9Z)/20:1(13Z)) + S-Adenosylhomocysteine + Hydrogen Ion; enzyme: Methylene-fatty-acyl-phospholipid synthase (OPI3)
5. PE(15:1(9Z)/20:1(13Z)) + S-Adenosylmethionine => PE-NMe(15:1(9Z)/20:1(13Z)) + Hydrogen Ion + S-Adenosylhomocysteine; enzyme: Phosphatidylethanolamine N-methyltransferase (PEM1)

Pathway: Phosphatidylcholine biosynthesis PC(15:1(9Z)/20:1(13Z)) (PW002918)